Transport in an organism or community that the file does not name
Subsystem of SRR9222289.asm1 (Gibbons-Lab/2021_microbiome_course_data), a genome-scale metabolic model of an organism or community that the file does not name. It holds 152 reactions and 94 genes.
The model file names no subsystems; reactions are grouped by the subsystem or pathway that their identifiers have in BiGG, VMH, KEGG or MetaCyc, so a group may be only a fragment of its pathway.

- 2-Phosphoglycolate [extracellular space] + H+ [extracellular space] <=> 2-Phosphoglycolate [cytosol] + H+ [cytosol]. 2 Phosphoglycolate transport inout via proton symport, no gene assigned. MetaNetX MNXR94822.
- 3 methylbutanoic acid [cytosol] + H+ [cytosol] <=> 3 methylbutanoic acid [extracellular space] + H+ [extracellular space]. 3 methylbutanoic acid transport H symport, no gene assigned.
- 4-Hydroxy-benzyl alcohol [extracellular space] <=> 4-Hydroxy-benzyl alcohol [cytosol]. MNXR68734, no gene assigned.
- Trans 4 Hydroxy L proline [extracellular space] <=> Trans 4 Hydroxy L proline [cytosol]. Trans-4-Hydroxy-L-proline transport (transport mechanism unknown - evidence from biolog data), no gene assigned.
- 5-Methylthio-D-ribose [extracellular space] + H+ [extracellular space] => 5-Methylthio-D-ribose [cytosol] + H+ [cytosol]. 5 Methylthio D ribose transport inout via proton symport, no gene assigned. MetaNetX MNXR95090.
- N-Acetyl-D-glucosamine [extracellular space] + Phosphoenolpyruvate [cytosol] => N-Acetyl-D-glucosamine 6-phosphate [cytosol] + Pyruvate [cytosol]. N-Acetyl-D-glucosamine transport via PEP:Pyr PTS, no gene assigned. MetaNetX MNXR95253.
- D-Galactose [extracellular space] + Phosphoenolpyruvate [cytosol] <=> D-Galactose 6-phosphate [cytosol] + Pyruvate [cytosol]. Galactose transport via PTS, no gene assigned.
- Adenosine [extracellular space] + H+ [extracellular space] => Adenosine [cytosol] + H+ [cytosol]. Adenosine transport in via proton symport, encoded by k141_128_13. Rhea 29987, 29988; MetaNetX MNXR95461.
- L-Alanine [extracellular space] + ATP [cytosol] + H2O [cytosol] => ADP [cytosol] + L-Alanine [cytosol] + H+ [cytosol] + Phosphate [cytosol]. L-alanine transport via ABC system, encoded by k141_159_101 or k141_31_14 or k141_40_86. MetaNetX MNXR95703.
- D-Allose [extracellular space] <=> D-Allose [cytosol]. D-Allose transport (transport mechanism unknown - evidence from biolog data), no gene assigned.
- L-Arabinose [extracellular space] + H+ [extracellular space] => L-Arabinose [cytosol] + H+ [cytosol]. L-arabinose transport via proton symport, encoded by k141_149_113. MetaNetX MNXR95936.
- L-Asparagine [extracellular space] + H+ [extracellular space] => L-Asparagine [cytosol] + H+ [cytosol]. L asparagine reversible transport via proton symport, encoded by k141_103_112. MetaNetX MNXR96066.
- L-Aspartate [extracellular space] + ATP [cytosol] + H2O [cytosol] => ADP [cytosol] + L-Aspartate [cytosol] + H+ [cytosol] + Phosphate [cytosol]. L-aspartate transport via ABC system (EC 3.6.3.21), encoded by k141_159_101 or k141_40_86. Rhea 29039, 29040; MetaNetX MNXR96103.
- L-Aspartate [extracellular space] + H+ [extracellular space] => L-Aspartate [cytosol] + H+ [cytosol]. L aspartate reversible transport via proton symport, encoded by k141_103_112. MetaNetX MNXR96106.
- ATP [cytosol] + Biotin [extracellular space] + H2O [cytosol] => ADP [cytosol] + Biotin [cytosol] + H+ [cytosol] + Phosphate [cytosol]. Biotin ABC transporter, encoded by k141_175_2.
- ATP [cytosol] + Calcium [cytosol] + H2O [cytosol] => ADP [cytosol] + Calcium [extracellular space] + H+ [cytosol] + Phosphate [cytosol]. Calcium efflux  via ABC system (EC 3.6.3.8), encoded by k141_103_34. Rhea 18105, 18106; MetaNetX MNXR96435.
- 2 Ferrocytochrome c C42H53FeN8O6S2 [cytosol] + Hydrogen peroxide [periplasm] => 2 Ferricytochrome c C42H52FeN8O6S2 [cytosol] + 2 H2O [periplasm]. Cytochrome c peroxidase, encoded by k141_10_91.
- ATP [cytosol] + Cadmium [cytosol] + H2O [cytosol] => ADP [cytosol] + Cadmium [extracellular space] + H+ [cytosol] + Phosphate [cytosol]. Cadmium transport out via ABC system (EC 3.6.3.3, 3.6.3.46), encoded by k141_54_42 or k141_64_95. Rhea 12132, 12133; MetaNetX MNXR96495.
- ATP [cytosol] + Cellobiose [extracellular space] + H2O [cytosol] => ADP [cytosol] + Cellobiose [cytosol] + H+ [cytosol] + Phosphate [cytosol]. Cellobiose transport via ATP transporter, encoded by k141_63_68. MetaNetX MNXR96587.
- ATP [cytosol] + Choline sulfate [extracellular space] + H2O [cytosol] => ADP [cytosol] + Choline sulfate [cytosol] + H+ [cytosol] + Phosphate [cytosol]. Choline sulfate transport in via ABC system, encoded by k141_103_169. MetaNetX MNXR96706.
- ATP [cytosol] + Chsterol c [extracellular space] + H2O [cytosol] => ADP [cytosol] + Chsterol c [cytosol] + H+ [cytosol] + Phosphate [cytosol]. MNXR1163, encoded by k141_63_69.
- ATP [cytosol] + L-Carnitine [extracellular space] + H2O [cytosol] => ADP [cytosol] + L-Carnitine [cytosol] + H+ [cytosol] + Phosphate [cytosol]. L-carnitine transport via ABC system, encoded by k141_103_169 or k141_128_42. Rhea 38719, 38720; MetaNetX MNXR96905.
- ATP [cytosol] + L-Cysteine [extracellular space] + H2O [cytosol] => ADP [cytosol] + L-Cysteine [cytosol] + H+ [cytosol] + Phosphate [cytosol]. L-cysteine transport via ABC system (EC 3.6.3.21), encoded by k141_159_101 or k141_40_86. Rhea 29783, 29784; MetaNetX MNXR97025.
- Cytidine [extracellular space] + H+ [extracellular space] => Cytidine [cytosol] + H+ [cytosol]. Cytidine transport in via proton symport, encoded by k141_128_13. Rhea 29983, 29984; MetaNetX MNXR97044.
- Chloride [extracellular space] <=> Chloride [cytosol]. Major Facilitator(MFS) TCDB:2.A.1.14.6, encoded by k141_137_288 or k141_172_72. Rhea 29823, 29824; MetaNetX MNXR96797.
- D-Alanine [extracellular space] + H+ [extracellular space] => D-Alanine [cytosol] + H+ [cytosol]. D-alanine transport via proton symport, encoded by k141_64_52. Rhea 28903, 28904; MetaNetX MNXR97135.
- Dodecanoate (n-C12:0) [periplasm] + H+ [periplasm] => Dodecanoate (n-C12:0) [cytosol] + H+ [cytosol]. Dodecanoate transport via proton symport, no gene assigned. MetaNetX MNXR97210.
- 5'-deoxyribose [cytosol] => 5'-deoxyribose [extracellular space]. 5-Deoxy-D-ribose transport by diffusion, no gene assigned.
- H+ [extracellular space] + D-Serine [extracellular space] => H+ [cytosol] + D-Serine [cytosol]. D-serine transport via proton symport, encoded by k141_64_52. MetaNetX MNXR97798.
- 1-deoxy-D-xylulose [extracellular space] <=> 1-deoxy-D-xylulose [periplasm]. 1-deoxy-d-xyluose transport, no gene assigned. Rhea 28446, 28447; MetaNetX MNXR97833.
- ATP [cytosol] + Fe2+ [extracellular space] + H2O [cytosol] => ADP [cytosol] + Fe2+ [cytosol] + H+ [cytosol] + Phosphate [cytosol]. Iron (II) transport via ABC system, encoded by k141_164_49 or k141_63_68 or (k141_137_318 and k141_137_319). MetaNetX MNXR99504.
- ATP [cytosol] + Fe(III)dicitrate [extracellular space] + H2O [cytosol] => ADP [cytosol] + 2 Citrate [cytosol] + Iron (Fe3+) [cytosol] + H+ [cytosol] + Phosphate [cytosol]. Iron transport from ferric-dicitrate via ABC system, encoded by k141_137_319.
- ATP [cytosol] + Iron (Fe3+) [extracellular space] + H2O [cytosol] => ADP [cytosol] + Iron (Fe3+) [cytosol] + H+ [cytosol] + Phosphate [cytosol]. Iron (III) transport via ABC system (EC 3.6.3.30), encoded by k141_137_318 or k141_175_62 or k141_74_3 or k141_74_4 or (k141_137_318 and k141_74_3) or (k141_74_3 and k141_74_4). Rhea 12332, 12333; MetaNetX MNXR99525.
- ATP [cytosol] + 2 Citrate [extracellular space] + Iron (Fe3+) [extracellular space] + H2O [cytosol] => ADP [cytosol] + 2 Citrate [cytosol] + Iron (Fe3+) [cytosol] + H+ [cytosol] + Phosphate [cytosol]. Iron  III  dicitrate transport via ABC system, encoded by k141_101_5 or k141_137_319 or k141_27_2 or (k141_101_5 and k141_137_319) or (k141_137_319 and k141_30_13). MetaNetX MNXR99538.
- D-Fructose [periplasm] + H+ [periplasm] => D-Fructose [cytosol] + H+ [cytosol]. D-fructose transport in via proton symport (periplasm), encoded by k141_149_113. MetaNetX MNXR99664.
- L-Fucose [extracellular space] <=> L-Fucose [cytosol]. L-Fucose transport (transport mechanism unknown - evidence from biolog data), no gene assigned.
- D Galactarate [extracellular space] + H+ [extracellular space] => D Galactarate [cytosol] + H+ [cytosol]. Galactarate transport in via proton symport, no gene assigned. MetaNetX MNXR99962.
- ATP [cytosol] + Galactomannan(n=4 repeat units mannose, alpha-1,4 man) [extracellular space] + H2O [cytosol] => ADP [cytosol] + Galactomannan(n=4 repeat units mannose, alpha-1,4 man) [cytosol] + H+ [cytosol] + Phosphate [cytosol]. Galactomannan transport via ABC system, encoded by k141_63_68. MetaNetX MNXR99989.
- ATP [cytosol] + Galactomannan(n=6 repeat units mannose, alpha-1,4 man) [extracellular space] + H2O [cytosol] => ADP [cytosol] + Galactomannan(n=6 repeat units mannose, alpha-1,4 man) [cytosol] + H+ [cytosol] + Phosphate [cytosol]. Galactomannan transport via ABC system, encoded by k141_63_68. MetaNetX MNXR99994.
- D-Galacturonate [extracellular space] + H+ [extracellular space] => D-Galacturonate [cytosol] + H+ [cytosol]. D-galacturonate transport via proton symport, reversible, encoded by k141_156_15. MetaNetX MNXR100020.
- D-Galactose [extracellular space] + H+ [extracellular space] => D-Galactose [cytosol] + H+ [cytosol]. D galactose transport in via proton symport, encoded by k141_128_1 or k141_149_113 or k141_16_3. Rhea 29019, 29020; MetaNetX MNXR100026.
- ATP [cytosol] + Glucomannan (n=4 repeat units, glc beta-1,4 man) [extracellular space] + H2O [cytosol] => ADP [cytosol] + Glucomannan (n=4 repeat units, glc beta-1,4 man) [cytosol] + H+ [cytosol] + Phosphate [cytosol]. Glucomannan transport via ABC system, encoded by k141_63_68. MetaNetX MNXR100182.
- ATP [cytosol] + Glucomannan (n=6 repeat units, glc beta-1,4 man) [extracellular space] + H2O [cytosol] => ADP [cytosol] + Glucomannan (n=6 repeat units, glc beta-1,4 man) [cytosol] + H+ [cytosol] + Phosphate [cytosol]. Glucomannan transport via ABC system, encoded by k141_63_68. MetaNetX MNXR100187.
- D Gluconate [extracellular space] + H+ [extracellular space] => D Gluconate [cytosol] + H+ [cytosol]. D gluconate transport via proton symport, no gene assigned. Rhea 28831, 28832; MetaNetX MNXR100209.
- D-Glucuronate [extracellular space] + H+ [extracellular space] => D-Glucuronate [cytosol] + H+ [cytosol]. D-glucuronate transport via proton symport, reversible, encoded by k141_156_15. Rhea 28955, 28956; MetaNetX MNXR100234.
- ATP [cytosol] + L-Glutamine [extracellular space] + H2O [cytosol] => ADP [cytosol] + L-Glutamine [cytosol] + H+ [cytosol] + Phosphate [cytosol]. L-glutamine transport via ABC system (EC 3.6.3.21), encoded by k141_103_140 or k141_159_101 or k141_40_86 or k141_63_68 or k141_64_62 or k141_64_90. Rhea 29895, 29896; MetaNetX MNXR100258.
- ATP [cytosol] + Beta-1,3/1,4-glucan (Barley, n=6, Glc beta1->3,4 Glc) [extracellular space] + H2O [cytosol] => ADP [cytosol] + Beta-1,3/1,4-glucan (Barley, n=6, Glc beta1->3,4 Glc) [cytosol] + H+ [cytosol] + Phosphate [cytosol]. Glucan transport via ATP transporter, no gene assigned. MetaNetX MNXR100279.
- ATP [cytosol] + Beta-1,3/1,4-glucan (Barley, n=4, Glc beta1->3,4 Glc) [extracellular space] + H2O [cytosol] => ADP [cytosol] + Beta-1,3/1,4-glucan (Barley, n=4, Glc beta1->3,4 Glc) [cytosol] + H+ [cytosol] + Phosphate [cytosol]. Glucan transport via ATP transporter, no gene assigned. MetaNetX MNXR100280.
- ATP [cytosol] + L-Glutamate [extracellular space] + H2O [cytosol] => ADP [cytosol] + L-Glutamate [cytosol] + H+ [cytosol] + Phosphate [cytosol]. L-glutamate transport via ABC system (EC 3.6.3.21), encoded by k141_104_66 or k141_159_101 or k141_40_86. Rhea 29035, 29036; MetaNetX MNXR100299.
- ATP [cytosol] + Glycine betaine [extracellular space] + H2O [cytosol] => ADP [cytosol] + Glycine betaine [cytosol] + H+ [cytosol] + Phosphate [cytosol]. Glycine betaine transport via ABC system, encoded by k141_103_169 or k141_128_42 or (k141_103_169 and k141_103_170) or (k141_103_169 and k141_103_170 and k141_103_171). Rhea 32783, 32784; MetaNetX MNXR100314.
- ATP [cytosol] + Glycine [periplasm] + H2O [cytosol] => ADP [cytosol] + Glycine [cytosol] + H+ [cytosol] + Phosphate [cytosol]. Glycine transport via ABC system, encoded by k141_31_14 or k141_65_110. MetaNetX MNXR100367.
- ATP [cytosol] + Reduced glutathione [extracellular space] + H2O [cytosol] => ADP [cytosol] + Reduced glutathione [cytosol] + H+ [cytosol] + Phosphate [cytosol]. Glutathione transport, encoded by k141_159_101 or k141_63_68.
- Hydrogen sulfide [cytosol] <=> Hydrogen sulfide [extracellular space]. H2s transport (diffusion), spontaneous (no gene). MetaNetX MNXR100494.
- ATP [cytosol] + H2O [cytosol] + Bicarbonate [extracellular space] => ADP [cytosol] + H+ [cytosol] + Bicarbonate [cytosol] + Phosphate [cytosol]. Bicarbonate transport via ABC, encoded by k141_103_89. MetaNetX MNXR96227.
- ATP [cytosol] + H2O [cytosol] + Protoheme [extracellular space] => ADP [cytosol] + H+ [cytosol] + Protoheme [cytosol] + Phosphate [cytosol]. Heme transport via ABC system (EC 3.6.3.41), encoded by k141_137_319. Rhea 19261, 19262; MetaNetX MNXR100597.
- 3-[(3aS,4S,5R,7aS)-5-hydroxy-7a-methyl-1-oxo-octahydro-1H-indene-4-carboxylate [extracellular space] <=> 3-[(3aS,4S,5R,7aS)-5-hydroxy-7a-methyl-1-oxo-octahydro-1H-indene-4-carboxylate [cytosol]. THIA Transport, no gene assigned.
- ATP [cytosol] + H2O [cytosol] + L-Histidine [extracellular space] => ADP [cytosol] + H+ [cytosol] + L-Histidine [cytosol] + Phosphate [cytosol]. L-histidine transport via ABC system (EC 3.6.3.21), encoded by k141_101_5 or k141_159_101 or k141_40_86. Rhea 29891, 29892; MetaNetX MNXR100644.
- 4-Amino-5-hydroxymethyl-2-methylpyrimidine [extracellular space] + ATP [cytosol] + H2O [cytosol] => 4-Amino-5-hydroxymethyl-2-methylpyrimidine [cytosol] + ADP [cytosol] + H+ [cytosol] + Phosphate [cytosol]. Hydroxymethl pyrimidine phosphate ABC transport, encoded by k141_53_235.
- Sodium [extracellular space] + Succinate [extracellular space] => Sodium [cytosol] + Succinate [cytosol]. Na+/succinate symporter, encoded by k141_137_249.
- Indole 3 acetaldehyde [cytosol] <=> Indole 3 acetaldehyde [extracellular space]. Indoleacetaldehyde transport  extracellular, no gene assigned. MetaNetX MNXR100791.
- ATP [cytosol] + H2O [cytosol] + L-Isoleucine [extracellular space] => ADP [cytosol] + H+ [cytosol] + L-Isoleucine [cytosol] + Phosphate [cytosol]. L-isoleucine transport via ABC system, encoded by k141_159_101 or k141_31_14 or k141_40_86. Rhea 29819, 29820; MetaNetX MNXR100821.
- ATP [cytosol] + H2O [cytosol] + Myo-Inositol [extracellular space] => ADP [cytosol] + H+ [cytosol] + Myo-Inositol [cytosol] + Phosphate [cytosol]. Inositol transport in via ABC transport, encoded by k141_137_202. MetaNetX MNXR100846.
- H+ [extracellular space] + Myo-Inositol [extracellular space] => H+ [cytosol] + Myo-Inositol [cytosol]. Inositol transport in via proton symport, encoded by k141_128_1. MetaNetX MNXR100841.
- H+ [extracellular space] + Inosine [extracellular space] => H+ [cytosol] + Inosine [cytosol]. Inosine transport in via proton symport, encoded by k141_128_13. Rhea 29963, 29964; MetaNetX MNXR100850.
- L-Cysteate [extracellular space] + ATP [cytosol] + H2O [cytosol] => L-Cysteate [cytosol] + ADP [cytosol] + H+ [cytosol] + Phosphate [cytosol]. Cysteate transport via ABC system, encoded by k141_171_3. MetaNetX MNXR101033.
- ATP [cytosol] + H2O [cytosol] + L-Leucine [extracellular space] => ADP [cytosol] + H+ [cytosol] + L-Leucine [cytosol] + Phosphate [cytosol]. L-leucine transport via ABC system, encoded by k141_159_101 or k141_31_14 or k141_40_86. Rhea 29807, 29808; MetaNetX MNXR101054.
- L-Leucine [periplasm] + Sodium [periplasm] <=> L-Leucine [cytosol] + Sodium [cytosol]. L-leucine transport in via sodium symport, no gene assigned. Rhea 29263, 29264; MetaNetX MNXR101056.
- H+ [extracellular space] + L-Leucine [extracellular space] => H+ [cytosol] + L-Leucine [cytosol]. L leucine reversible transport via proton symport, encoded by k141_48_17. MetaNetX MNXR101055.
- H+ [extracellular space] + Lipoate [extracellular space] => H+ [cytosol] + Lipoate [cytosol]. Lipoate transport via proton symport, encoded by k141_17_2.
- ATP [cytosol] + H2O [cytosol] + Laminaribiose [extracellular space] => ADP [cytosol] + H+ [cytosol] + Laminaribiose [cytosol] + Phosphate [cytosol]. Laminoribiose transport via ABC-transporter, no gene assigned. MetaNetX MNXR101099.
- D-Malate [extracellular space] <=> D-Malate [cytosol]. D-Malate transport (transport mechanism unknown - evidence from biolog data), no gene assigned.
- 2 H+ [extracellular space] + L-Lactate [cytosol] + L-Malate [extracellular space] + Sodium [cytosol] => 2 H+ [cytosol] + L-Lactate [extracellular space] + L-Malate [cytosol] + Sodium [extracellular space]. Malate HNa lactate antiporter, encoded by k141_163_43. MetaNetX MNXR101369.
- H+ [extracellular space] + L-Malate [extracellular space] => H+ [cytosol] + L-Malate [cytosol]. L malate reversible transport via proton symport, encoded by k141_103_112. MetaNetX MNXR101372.
- L-Malate [extracellular space] + Sodium [extracellular space] => L-Malate [cytosol] + Sodium [cytosol]. Namalate symporter, encoded by k141_137_249. MetaNetX MNXR101368.
- ATP [cytosol] + H2O [cytosol] + Mannobiose (beta-1,4) [extracellular space] => ADP [cytosol] + H+ [cytosol] + Mannobiose (beta-1,4) [cytosol] + Phosphate [cytosol]. Mannobiose transport via ABC transporter, encoded by k141_63_68. MetaNetX MNXR101393.
- ATP [cytosol] + H2O [cytosol] + Mannotriose (beta-1,4) [extracellular space] => ADP [cytosol] + H+ [cytosol] + Mannotriose (beta-1,4) [cytosol] + Phosphate [cytosol]. Mannotriose transport via ABC transporter, encoded by k141_63_68. MetaNetX MNXR101398.
- ATP [cytosol] + H2O [cytosol] + Mannotetraose [extracellular space] => ADP [cytosol] + H+ [cytosol] + Mannotetraose [cytosol] + Phosphate [cytosol]. Mannotetraose transport via ABC transporter, encoded by k141_63_68. MetaNetX MNXR101399.
- ATP [cytosol] + H2O [cytosol] + L-Methionine Sulfoxide [extracellular space] => ADP [cytosol] + H+ [cytosol] + L-Methionine Sulfoxide [cytosol] + Phosphate [cytosol]. L-Methionine S-oxide transport via ABC system, encoded by k141_175_64.
- ATP [cytosol] + H2O [cytosol] + L-methionine-R-sulfoxide [extracellular space] => ADP [cytosol] + H+ [cytosol] + L-methionine-R-sulfoxide [cytosol] + Phosphate [cytosol]. L-Methionine R-oxide transport via ABC system, encoded by k141_175_64.
- ATP [cytosol] + H2O [cytosol] + L methionine R oxide [extracellular space] => ADP [cytosol] + H+ [cytosol] + L methionine R oxide [cytosol] + Phosphate [cytosol]. L methionine R oxide transport via ABC system, encoded by k141_103_169 or k141_64_62. MetaNetX MNXR101487.
- ATP [cytosol] + H2O [cytosol] + L Methionine S oxide [extracellular space] => ADP [cytosol] + H+ [cytosol] + L Methionine S oxide [cytosol] + Phosphate [cytosol]. L methionine S oxide transport via ABC system, encoded by k141_103_169 or k141_64_62. MetaNetX MNXR101482.
- ATP [cytosol] + H2O [cytosol] + L-Methionine [extracellular space] => ADP [cytosol] + H+ [cytosol] + L-Methionine [cytosol] + Phosphate [cytosol]. L-methionine transport via ABC system, encoded by k141_103_169 or k141_159_101 or k141_40_86 or k141_53_115 or k141_64_62 or k141_64_90 or (k141_175_64 and k141_64_90). Rhea 29779, 29780; MetaNetX MNXR101489.
- Fumarate [extracellular space] + Sodium [extracellular space] => Fumarate [cytosol] + Sodium [cytosol]. Na+/fumarate symporter, encoded by k141_137_249.
- ATP [cytosol] + H2O [cytosol] + Methanesulfonate [extracellular space] => ADP [cytosol] + H+ [cytosol] + Methanesulfonate [cytosol] + Phosphate [cytosol]. Methanesulfonate transport via ABC system, encoded by k141_171_3. MetaNetX MNXR101741.
- 4 H+ [cytosol] + Sodium [cytosol] + NADH [cytosol] + Ubiquinone-8 [cytosol] => 3 H+ [periplasm] + Sodium [periplasm] + NAD+ [cytosol] + Ubiquinol-8 [cytosol]. NADH: quinone oxidoreductas, NQR-type, encoded by k141_10_41 and k141_10_42 and k141_10_44 and k141_10_45 and k141_10_46. MetaNetX MNXR101878.
- Potassium [periplasm] + Sodium [periplasm] => Potassium [cytosol] + Sodium [cytosol]. Potassium/sodium symport system (periplasm), encoded by k141_149_117.
- Potassium [extracellular space] <=> Potassium [cytosol]. Potassium transport via uniport (facilitated diffusion), encoded by k141_112_5 or k141_53_133. Rhea 29463, 29464; MetaNetX MNXR100950.
- Potassium [cytosol] + Sodium [extracellular space] => Potassium [extracellular space] + Sodium [cytosol]. NAKtr, encoded by k141_122_35. MetaNetX MNXR101907.
- ATP [cytosol] + H2O [cytosol] + Potassium [extracellular space] => ADP [cytosol] + H+ [cytosol] + Potassium [cytosol] + Phosphate [cytosol]. Potassium ABC transporter (EC 3.6.3.10, 3.6.3.12), encoded by k141_16_18 or k141_16_19 or k141_16_20 or k141_54_26 or (k141_16_18 and k141_16_19 and k141_16_20). Rhea 16777, 16778; MetaNetX MNXR100657.
- 2 H+ [extracellular space] + Sodium [cytosol] => 2 H+ [cytosol] + Sodium [extracellular space]. Sodium proton antiporter (H:NA is 2), encoded by (k141_101_16 and k141_163_43) or (k141_101_16 and k141_163_9). Rhea 29251, 29252; MetaNetX MNXR101915.
- Nitrite [cytosol] + Nitrate [extracellular space] => Nitrite [extracellular space] + Nitrate [cytosol]. Nitrate transport in via nitrite antiport, no gene assigned. Rhea 28743, 28744; MetaNetX MNXR101995.
- H+ [periplasm] + Octadecenoate (n-C18:1) [periplasm] => H+ [cytosol] + Octadecenoate (n-C18:1) [cytosol]. Octadecenoate transport via proton symport, no gene assigned. MetaNetX MNXR102143.
- Oxalate [extracellular space] <=> Oxalate [cytosol]. OXAt_1, no gene assigned.
- Pimelate [extracellular space] => Pimelate [cytosol]. PIMEtr, no gene assigned. MetaNetX MNXR102846.
- ATP [cytosol] + H2O [cytosol] + Phosphate [extracellular space] => ADP [cytosol] + H+ [cytosol] + 2 Phosphate [cytosol]. Phosphate transport via ABC system (EC 3.6.3.27), encoded by k141_4_55 or k141_63_33 or k141_63_34 or k141_63_35 or (k141_63_33 and k141_63_34) or (k141_63_33 and k141_63_35) or (k141_63_33 and k141_63_34 and k141_63_35) or (k141_4_55 and k141_63_33 and k141_63_34 and k141_63_35). Rhea 24440, 24441; MetaNetX MNXR102870.
- 3 Sodium [extracellular space] + Phosphate [extracellular space] => 3 Sodium [cytosol] + Phosphate [cytosol]. Phosphate transport in/out via three Na+ symporter, encoded by k141_137_36. MetaNetX MNXR102874.
- H2O [cytosol] + Sodium [cytosol] + Diphosphate [cytosol] => H+ [cytosol] + Sodium [extracellular space] + 2 Phosphate [cytosol]. Inorganic diphosphatase (sodium translocation), encoded by k141_152_23. MetaNetX MNXR103072.
- ATP [cytosol] + H2O [cytosol] + Diphosphate [extracellular space] => ADP [cytosol] + H+ [cytosol] + Phosphate [cytosol] + Diphosphate [cytosol]. Diphosphate transport in via ABC system, encoded by k141_4_55 and k141_63_33 and k141_63_34 and k141_63_35. MetaNetX MNXR103111.
- ATP [cytosol] + H2O [cytosol] + L-Proline [extracellular space] => ADP [cytosol] + H+ [cytosol] + Phosphate [cytosol] + L-Proline [cytosol]. L-proline transport via ABC system, encoded by k141_10_21 or k141_128_42 or k141_159_101 or k141_40_86 or (k141_103_169 and k141_103_170) or (k141_103_169 and k141_103_170 and k141_103_171). Rhea 29815, 29816; MetaNetX MNXR103210.
- ATP [cytosol] + H2O [cytosol] + Putrescine [extracellular space] => ADP [cytosol] + H+ [cytosol] + Phosphate [cytosol] + Putrescine [cytosol]. Putrescine transport via ABC system (EC 3.6.3.31), encoded by k141_175_62 or (k141_175_62 and k141_175_63 and k141_175_64) or (k141_175_62 and k141_175_64 and k141_175_65) or (k141_175_62 and k141_175_63 and k141_175_64 and k141_175_65). Rhea 29995, 29996; MetaNetX MNXR103338.
- H+ [extracellular space] + Raffinose [extracellular space] => H+ [cytosol] + Raffinose [cytosol]. Raffinose transport in via proton symport, no gene assigned. MetaNetX MNXR103416.
- H+ [extracellular space] + Riboflavin C17H20N4O6 [extracellular space] => H+ [cytosol] + Riboflavin C17H20N4O6 [cytosol]. Riboflavin transport in via proton symport, encoded by k141_175_2. MetaNetX MNXR104030.
- ATP [cytosol] + H2O [cytosol] + L-Rhamnose [extracellular space] => ADP [cytosol] + H+ [cytosol] + Phosphate [cytosol] + L-Rhamnose [cytosol]. L-rhamnose transport (ATP-dependent), encoded by k141_63_68. MetaNetX MNXR104040.
- Salicylate [extracellular space] <=> Salicylate [cytosol]. SALCt, no gene assigned.
- ATP [cytosol] + H2O [cytosol] + L-Serine [periplasm] => ADP [cytosol] + H+ [cytosol] + Phosphate [cytosol] + L-Serine [cytosol]. L-serine transport via ABC system (periplasm), encoded by k141_31_14. MetaNetX MNXR104351.
- ATP [cytosol] + H2O [cytosol] + Iron bound extracellular staphyloferrin B [extracellular space] => ADP [cytosol] + Fe2+ [cytosol] + H+ [cytosol] + Phosphate [cytosol] + Staphyloferrin B [cytosol]. Siderophore Mediated Iron Acquisition: Staphyloferrin A transport via ABC, encoded by k141_137_318 and k141_137_319.
- Staphyloferrin B [cytosol] => Staphyloferrin B [extracellular space]. STFRNBt, no gene assigned.
- ATP [cytosol] + H2O [cytosol] + Iron bound extracellular staphyloferrin A [extracellular space] => ADP [cytosol] + Fe2+ [cytosol] + H+ [cytosol] + Phosphate [cytosol] + Staphyloferrin A [cytosol]. Siderophore Mediated Iron Acquisition: Staphyloferrin B transport via ABC, encoded by k141_137_318 and k141_137_319.
- ATP [cytosol] + H2O [cytosol] + Staphyloferrin A [cytosol] => ADP [cytosol] + H+ [cytosol] + Phosphate [cytosol] + Staphyloferrin A [extracellular space]. Siderophore Mediated Iron Acquisition: Staphyloferrin A export, encoded by k141_137_318 and k141_137_319.
- H+ [extracellular space] + Sulfate [extracellular space] => H+ [cytosol] + Sulfate [cytosol]. Sulfate transport in via proton symport, encoded by k141_57_127. Rhea 28574, 28575; MetaNetX MNXR104466.
- ATP [cytosol] + H2O [cytosol] + Spermidine [extracellular space] => ADP [cytosol] + H+ [cytosol] + Phosphate [cytosol] + Spermidine [cytosol]. Spermidine transport via ABC system (EC 3.6.3.31), encoded by k141_175_62 or k141_175_64 or (k141_175_62 and k141_175_63 and k141_175_64) or (k141_175_62 and k141_175_64 and k141_175_65) or (k141_175_62 and k141_175_63 and k141_175_64 and k141_175_65). Rhea 29999, 30000; MetaNetX MNXR104494.
- ATP [cytosol] + H2O [cytosol] + Sulfate [extracellular space] => ADP [cytosol] + H+ [cytosol] + Phosphate [cytosol] + Sulfate [cytosol]. Sulfate transport via ABC system (EC 3.6.3.25), encoded by k141_103_169 or k141_57_127 or k141_64_62. Rhea 10192, 10193; MetaNetX MNXR104655.
- Sulfur [extracellular space] <=> Sulfur [cytosol]. Sulfur diffusion, spontaneous (no gene). MetaNetX MNXR138845.
- D-tartrate [extracellular space] <=> D-tartrate [cytosol]. D-tartrate transport (transport mechanism unknown - evidence from biolog data), no gene assigned.
- ATP [cytosol] + H2O [cytosol] + Taurine [extracellular space] => ADP [cytosol] + H+ [cytosol] + Phosphate [cytosol] + Taurine [cytosol]. Taurine transport via ABC system (EC 3.6.3.36), encoded by k141_171_3 or k141_57_15 or k141_63_68 or (k141_10_21 and k141_10_22). Rhea 14613, 14614; MetaNetX MNXR104732.
- H+ [extracellular space] + Thymidine [extracellular space] => H+ [cytosol] + Thymidine [cytosol]. Thymidine transport in via proton symport, encoded by k141_128_13. Rhea 29955, 29956; MetaNetX MNXR104818.
- ATP [cytosol] + H2O [cytosol] + Thiamin [extracellular space] => ADP [cytosol] + H+ [cytosol] + Phosphate [cytosol] + Thiamin [cytosol]. Thiamine transport via ABC system, encoded by k141_53_235. MetaNetX MNXR138862.
- ATP [cytosol] + H2O [cytosol] + Thiosulfate [extracellular space] => ADP [cytosol] + H+ [cytosol] + Phosphate [cytosol] + Thiosulfate [cytosol]. Thiosulfate transport via ABC system (EC 3.6.3.25), encoded by k141_103_169. Rhea 29871, 29872; MetaNetX MNXR104964.
- H+ [periplasm] + Tetradecanoate (n-C14:0) [periplasm] => H+ [cytosol] + Tetradecanoate (n-C14:0) [cytosol]. Tetradecanoate transport via proton symport, no gene assigned. MetaNetX MNXR104971.
- H+ [extracellular space] + Urate [extracellular space] => H+ [cytosol] + Urate [cytosol]. Urate permease, encoded by k141_128_47 or k141_175_61. MetaNetX MNXR105146.
- H+ [extracellular space] + Uracil [extracellular space] => H+ [cytosol] + Uracil [cytosol]. Uracil transport in via proton symport, encoded by k141_128_47 or k141_175_61. Rhea 29239, 29240; MetaNetX MNXR105148.
- ATP [cytosol] + H2O [cytosol] + L-Valine [extracellular space] => ADP [cytosol] + H+ [cytosol] + Phosphate [cytosol] + L-Valine [cytosol]. L-valine transport via ABC system, encoded by k141_159_101 or k141_31_14 or k141_40_86. Rhea 29803, 29804; MetaNetX MNXR105187.
- H+ [extracellular space] + L-Valine [extracellular space] => H+ [cytosol] + L-Valine [cytosol]. L valine reversible transport via proton symport, encoded by k141_48_17. MetaNetX MNXR105188.
- H+ [extracellular space] + Xanthine [extracellular space] => H+ [cytosol] + Xanthine [cytosol]. Xanthine transport in via proton symport, encoded by k141_128_47 or k141_175_61. Rhea 29663, 29664; MetaNetX MNXR105227.
- ATP [cytosol] + H2O [cytosol] + Xylotriose [extracellular space] => ADP [cytosol] + H+ [cytosol] + Phosphate [cytosol] + Xylotriose [cytosol]. Xylotriose ABC transport, no gene assigned. MetaNetX MNXR105250.
- ATP [cytosol] + H2O [cytosol] + Xylan (4 backbone units, 1 glcur side chain) [extracellular space] => ADP [cytosol] + H+ [cytosol] + Phosphate [cytosol] + Xylan (4 backbone units, 1 glcur side chain) [cytosol]. Oligo-xylan ABC transport, encoded by k141_63_68. MetaNetX MNXR105251.
- ATP [cytosol] + H2O [cytosol] + Xylobiose [extracellular space] => ADP [cytosol] + H+ [cytosol] + Phosphate [cytosol] + Xylobiose [cytosol]. Xylobiose ABC transport, no gene assigned. MetaNetX MNXR105252.
- ATP [cytosol] + H2O [cytosol] + D-Xylose [extracellular space] => ADP [cytosol] + H+ [cytosol] + Phosphate [cytosol] + D-Xylose [cytosol]. D-xylose transport via ABC system, encoded by k141_137_238 or k141_63_68. Rhea 29899, 29900; MetaNetX MNXR105268.
- H+ [extracellular space] + D-Xylose [extracellular space] => H+ [cytosol] + D-Xylose [cytosol]. D-xylose transport in via proton symport, encoded by k141_128_1 or k141_149_113. Rhea 28959, 28960; MetaNetX MNXR105271.
- ATP [cytosol] + H2O [cytosol] + Zinc [extracellular space] => ADP [cytosol] + H+ [cytosol] + Phosphate [cytosol] + Zinc [cytosol]. Zinc transport via ABC system (EC 3.6.3.5), encoded by k141_30_13 or k141_64_95 or (k141_137_76 and k141_30_13). Rhea 29795, 29796; MetaNetX MNXR105281.
- Folate [extracellular space] => Folate [cytosol]. Facilitated diffusion, encoded by k141_175_2. MetaNetX MNXR105408.
- R Acetoin [extracellular space] + ATP [cytosol] + H2O [cytosol] => R Acetoin [cytosol] + ADP [cytosol] + H+ [cytosol] + Phosphate [cytosol]. Acetoin transport via ABC system, encoded by k141_103_118 or (k141_104_66 and k141_29_1). MetaNetX MNXR95424.
- R Acetoin [cytosol] + ATP [cytosol] + H2O [cytosol] => R Acetoin [extracellular space] + ADP [cytosol] + H+ [cytosol] + Phosphate [cytosol]. Acetoin efflux  via ABC system, encoded by k141_104_66 and k141_29_1. MetaNetX MNXR95425.
- ATP [cytosol] + Choline [extracellular space] + H2O [cytosol] => ADP [cytosol] + Choline [cytosol] + H+ [cytosol] + Phosphate [cytosol]. Choline transport via ABC system, encoded by k141_103_169 or k141_128_42 or (k141_103_169 and k141_103_170). Rhea 38715, 38716; MetaNetX MNXR96691.
- ATP [cytosol] + Choline [cytosol] + H2O [cytosol] => ADP [cytosol] + Choline [extracellular space] + H+ [cytosol] + Phosphate [cytosol]. T00114b, encoded by k141_128_42.
- Co2+ [cytosol] <=> Co2+ [extracellular space]. Cobalt (Co+2) transport via diffusion (extracellular to cytoplasm), encoded by k141_171_26 or k141_32_12 or k141_88_20. Rhea 28578, 28579; MetaNetX MNXR96821.
- ATP [cytosol] + Co2+ [extracellular space] + H2O [cytosol] => ADP [cytosol] + Co2+ [cytosol] + H+ [cytosol] + Phosphate [cytosol]. Cobalt transport via ABC system, encoded by k141_175_2 or k141_57_129 or k141_63_68. Rhea 32779, 32780; MetaNetX MNXR96862.
- ATP [cytosol] + Copper [extracellular space] + H2O [cytosol] => ADP [cytosol] + Copper [cytosol] + H+ [cytosol] + Phosphate [cytosol]. Copper transport via ABC system (EC 3.6.3.4), encoded by k141_54_42. Rhea 10376, 10377; MetaNetX MNXR96952.
- ATP [cytosol] + Copper [cytosol] + H2O [cytosol] => ADP [cytosol] + Copper [extracellular space] + H+ [cytosol] + Phosphate [cytosol]. Copper export via ATPase (EC 3.6.3.4), encoded by k141_54_42. Rhea 10376, 10377; MetaNetX MNXR96950.
- ATP [cytosol] + H2O [cytosol] + D-Methionine [extracellular space] => ADP [cytosol] + H+ [cytosol] + D-Methionine [cytosol] + Phosphate [cytosol]. D-methionine transport via ABC system, encoded by k141_103_169 or k141_53_115 or k141_64_62 or k141_64_90 or (k141_103_169 and k141_175_64) or (k141_103_170 and k141_159_101). Rhea 29767, 29768; MetaNetX MNXR101472.
- H+ [extracellular space] + D-Methionine [cytosol] => H+ [cytosol] + D-Methionine [extracellular space]. Methionine antiporter, encoded by k141_163_9.
- ATP [cytosol] + H2O [cytosol] + Magnesium [extracellular space] => ADP [cytosol] + H+ [cytosol] + Magnesium [cytosol] + Phosphate [cytosol]. Magnesium transport via ABC system (EC 3.6.3.2), encoded by k141_171_26. Rhea 10260, 10261; MetaNetX MNXR101505.
- Magnesium [cytosol] <=> Magnesium [extracellular space]. Magnesium transport in/out via permease (no H+), encoded by k141_10_57 or k141_171_26 or k141_32_12 or k141_53_206 or k141_88_20. Rhea 29827, 29828; MetaNetX MNXR101507.
- ATP [cytosol] + H2O [cytosol] + Manganese [extracellular space] => ADP [cytosol] + H+ [cytosol] + Manganese [cytosol] + Phosphate [cytosol]. Manganese transport via ABC system (EC 3.6.3.35), encoded by k141_129_7 or k141_30_13 or (k141_137_76 and k141_30_13). Rhea 17365, 17366; MetaNetX MNXR101680.
- 2 H+ [extracellular space] + Manganese [cytosol] => 2 H+ [cytosol] + Manganese [extracellular space]. Mn2t, encoded by k141_104_56.
- H+ [extracellular space] + Manganese [extracellular space] => H+ [cytosol] + Manganese [cytosol]. Manganese transport in via proton symport, encoded by k141_104_56. Rhea 29007, 29008; MetaNetX MNXR101681.
- ATP [cytosol] + H2O [cytosol] + Molybdate [extracellular space] => ADP [cytosol] + H+ [cytosol] + Molybdate [cytosol] + Phosphate [cytosol]. Molybdate transport via ABC system (EC 3.6.3.29), encoded by k141_120_20 or k141_87_99. Rhea 22020, 22021; MetaNetX MNXR101689.
- ATP [cytosol] + H2O [cytosol] + Molybdate [cytosol] => ADP [cytosol] + H+ [cytosol] + Molybdate [extracellular space] + Phosphate [cytosol]. T06232b (EC 3.6.3.29), encoded by k141_120_20.
- ATP [cytosol] + H2O [cytosol] + Nickel [extracellular space] => ADP [cytosol] + H+ [cytosol] + Nickel [cytosol] + Phosphate [cytosol]. Nickel transport via ABC system (EC 3.6.3.24), encoded by k141_159_101. Rhea 15557, 15558; MetaNetX MNXR101959.
- Nickel [cytosol] <=> Nickel [extracellular space]. Nickel transport in/out via permease(noH+), encoded by k141_88_20. Rhea 29831, 29832; MetaNetX MNXR101958.
- ATP [cytosol] + H2O [cytosol] + D-Ribose [extracellular space] => ADP [cytosol] + H+ [cytosol] + Phosphate [cytosol] + D-Ribose [cytosol]. D-ribose transport via ABC system (EC 3.6.3.17), encoded by k141_104_49 or k141_137_238 or k141_57_71 or (k141_40_72 and k141_53_180). Rhea 29903, 29904; MetaNetX MNXR104034.
- ATP [cytosol] + H2O [cytosol] + D-Ribose [cytosol] => ADP [cytosol] + H+ [cytosol] + Phosphate [cytosol] + D-Ribose [extracellular space]. D ribose transport out via ABC system, encoded by k141_104_49. Rhea 29903, 29904; MetaNetX MNXR104035.

Genes: k141_103_118, k141_104_66, k141_29_1, k141_128_13, k141_159_101, k141_31_14, k141_40_86, k141_149_113, k141_103_112, k141_175_2, k141_103_34, k141_10_91, k141_54_42, k141_64_95, k141_63_68, k141_103_169, k141_128_42, k141_103_170, k141_63_69, k141_171_26, k141_32_12, k141_88_20, k141_57_129, k141_137_288, k141_172_72, k141_64_52, k141_164_49, k141_137_318, k141_137_319, k141_175_62, k141_74_3, k141_74_4, k141_101_5, k141_27_2, k141_30_13, k141_156_15, k141_128_1, k141_16_3, k141_103_140, k141_64_62, k141_64_90, k141_103_171, k141_65_110, k141_103_89, k141_53_235, k141_137_249, k141_137_202, k141_16_18, k141_16_19, k141_16_20, k141_54_26, k141_112_5, k141_53_133, k141_171_3, k141_48_17, k141_17_2, k141_163_43, k141_53_115, k141_175_64, k141_163_9, k141_10_57, k141_53_206, k141_129_7, k141_137_76, k141_104_56, k141_120_20, k141_87_99, k141_10_41, k141_10_42, k141_10_44, k141_10_45, k141_10_46, k141_149_117, k141_122_35, k141_101_16, k141_4_55, k141_63_33, k141_63_34, k141_63_35, k141_137_36, k141_152_23, k141_10_21, k141_175_63, k141_175_65, k141_104_49, k141_137_238, k141_57_71, k141_40_72, k141_53_180, k141_57_127, k141_57_15, k141_10_22, k141_128_47, k141_175_61